Folate biosynthesis in Lactiplantibacillus plantarum WCFS1
Subsystem of model_lp12 (SystemsBioinformatics/pub-data), a genome-scale metabolic model of Lactiplantibacillus plantarum WCFS1. It holds 22 reactions and 12 genes.

- 2,5-Diaminopyrimidine nucleoside triphosphate <=> 2,5-Diamino-6-(5''-triphosphoryl-3'',4''-trihydroxy-2''-oxopentyl)-amino-4-oxopyrimidine in the C 00001. R05048 (2,5-Diaminopyrimidinenucleosidetriphosphate<=>2,5-Diamino-6-(5'-triphosphoryl-3',4'-trihydroxy-2'-oxopentyl)-amino-4-oxopyrimidine), no gene assigned.
- 7,8-Dihydroneopterin 3''-triphosphate + H2O <=> 2,5-Diamino-6-(5''-triphosphoryl-3'',4''-trihydroxy-2''-oxopentyl)-amino-4-oxopyrimidine in the C 00001. R04639 (7,8-Dihydroneopterin3'-triphosphate+H2O<=>2,5-Diamino-6-(5'-triphosphoryl-3',4'-trihydroxy-2'-oxopentyl)-amino-4-oxopyrimidine), no gene assigned.
- Reduced acceptor + S-Adenosyl-L-methionine + GTP <=> 5''-Deoxyadenosine + L-Methionine + Acceptor + (8S)-3'',8-Cyclo-7,8-dihydroguanosine 5''-triphosphate in the C 00001. R09394 (GTP+S-Adenosyl-L-methionine+Reducedacceptor<=>(8S)-3',8-Cyclo-7,8-dihydroguanosine5'-triphosphate+5'-Deoxyadenosine+L-Methionine+Acceptor), encoded by lp_1480.
- (8S)-3'',8-Cyclo-7,8-dihydroguanosine 5''-triphosphate + H2O <=> Precursor Z + Diphosphate in the C 00001. R11372 ((8S)-3',8-Cyclo-7,8-dihydroguanosine5'-triphosphate+H2O<=>PrecursorZ+Diphosphate), encoded by lp_1492.
- 2 Thiocarboxy-[sulfur-carrier protein] + Precursor Z <=> Molybdopterin + 2 Sulfur-carrier protein in the C 00001. R09395 (PrecursorZ+2Thiocarboxy-[sulfur-carrierprotein]<=>Molybdopterin+2Sulfur-carrierprotein), encoded by lp_1478.
- Tetrahydrofolate + NADP+ <=> Dihydrofolate + NADPH + H+ in the C 00001. R00939 (Tetrahydrofolate+NADP+<=>Dihydrofolate+NADPH+H+), encoded by lp_2826 or lp_1869.
- Tetrahydrofolate + NAD+ <=> Dihydrofolate + H+ + NADH in the C 00001. R00936 (Tetrahydrofolate+NAD+<=>Dihydrofolate+NADH+H+), encoded by lp_1869 or lp_2826.
- L-Glutamate + Dihydropteroate + ATP <=> Dihydrofolate + ADP + Orthophosphate in the C 00001. R02237 (ATP+Dihydropteroate+L-Glutamate<=>ADP+Orthophosphate+Dihydrofolate), encoded by lp_3296 or lp_3296 or lp_2321.
- Dihydrofolate + NAD+ <=> Folate + H+ + NADH in the C 00001. R02235 (Dihydrofolate+NAD+<=>Folate+NADH+H+), encoded by lp_2826 or lp_1869.
- Tetrahydrofolate + 2 NAD+ <=> Folate + 2 H+ + 2 NADH in the C 00001. R00937 (Tetrahydrofolate+2NAD+<=>Folate+2NADH+2H+), encoded by lp_1869 or lp_2826.
- Tetrahydrofolate + 2 NADP+ <=> Folate + 2 NADPH + 2 H+ in the C 00001. R00940 (Tetrahydrofolate+2NADP+<=>Folate+2NADPH+2H+), encoded by lp_1869 or lp_2826.
- Dihydrofolate + NADP+ <=> Folate + NADPH + H+ in the C 00001. R02236 (Dihydrofolate+NADP+<=>Folate+NADPH+H+), encoded by lp_1869 or lp_2826.
- 7,8-Dihydroneopterin 3''-triphosphate + 3 H2O <=> 7,8-Dihydroneopterin + 3 Orthophosphate in the C 00001. R04620 (7,8-Dihydroneopterin3'-triphosphate+3H2O<=>7,8-Dihydroneopterin+3Orthophosphate), encoded by lp_0551.
- L-Glutamate + ATP <=> ADP + THF-polyglutamate + Orthophosphate in the C 00001. R04241 (ATP+THF-polyglutamate(n)+L-Glutamate<=>ADP+Orthophosphate+THF-polyglutamate(n+1)), encoded by lp_3296 or lp_2321.
- Molybdate + Adenylated molybdopterin <=> Molybdoenzyme molybdenum cofactor + AMP + H2O in the C 00001. R09735 (Adenylatedmolybdopterin+Molybdate<=>Molybdoenzymemolybdenumcofactor+AMP+H2O), encoded by lp_1494.
- Molybdoenzyme molybdenum cofactor + GTP <=> Guanylyl molybdenum cofactor + Diphosphate in the C 00001. R11581 (Molybdoenzymemolybdenumcofactor+GTP<=>Guanylylmolybdenumcofactor+Diphosphate), encoded by lp_1491.
- 7,8-Dihydroneopterin 3''-triphosphate <=> 6-Pyruvoyltetrahydropterin + Triphosphate in the C 00001. R04286 (7,8-Dihydroneopterin3'-triphosphate<=>6-Pyruvoyltetrahydropterin+Triphosphate), encoded by lp_0052.
- 7,8-Dihydroneopterin 3''-triphosphate + H2O <=> Acetaldehyde + 6-Carboxy-5,6,7,8-tetrahydropterin + Triphosphate in the C 00001. R09959 (7,8-Dihydroneopterin3'-triphosphate+H2O<=>6-Carboxy-5,6,7,8-tetrahydropterin+Acetaldehyde+Triphosphate), encoded by lp_0052.
- 4-Aminobenzoate + 6-(Hydroxymethyl)-7,8-dihydropterin <=> Dihydropteroate + H2O in the C 00001. R03066 (6-(Hydroxymethyl)-7,8-dihydropterin+4-Aminobenzoate<=>Dihydropteroate+H2O), encoded by lp_3294.
- 6-Hydroxymethyl-7,8-dihydropterin diphosphate + 4-Aminobenzoate <=> Dihydropteroate + Diphosphate in the C 00001. R03067 (6-Hydroxymethyl-7,8-dihydropterindiphosphate+4-Aminobenzoate<=>Diphosphate+Dihydropteroate), encoded by lp_3294.
- Tetrahydrobiopterin + NADP+ <=> 7,8-Dihydrobiopterin + NADPH + H+ in the C 00001. R11765 (Tetrahydrobiopterin+NADP+<=>7,8-Dihydrobiopterin+NADPH+H+), encoded by lp_2826 or lp_1869.
- L-Glutamate + Tetrahydrofolate + ATP <=> THF-L-glutamate + ADP + Orthophosphate in the C 00001. R00942 (ATP+Tetrahydrofolate+L-Glutamate<=>ADP+Orthophosphate+THF-L-glutamate), encoded by lp_2321 or lp_3296.